Propanoate metabolism in an organism or community that the file does not name
Subsystem of TBepi2057_SEED_model (joshamilton/Hamilton_acI_2017), a genome-scale metabolic model of an organism or community that the file does not name. It holds 3 reactions and 1 gene.
The model file names no subsystems; reactions are grouped by the subsystem or pathway that their identifiers have in BiGG, VMH, KEGG or MetaCyc, so a group may be only a fragment of its pathway.

1. Propinol adenylate:CoA ligase (AMP-forming), EC 6.2.1.17
   CoA + Propionyladenylate -> Propionyl-CoA + AMP  (cytosol_0)
   Genes: TBepi2057_CDS_1015

2. Propanoate:CoA ligase (ADP-forming), EC 6.2.1.13
   ATP + Propionate + CoA <-> Propionyl-CoA + Phosphate + ADP  (cytosol_0)
   Genes: unknown gene and TBepi2057_CDS_1015

3. Propanoate:CoA ligase (AMP-forming), EC 6.2.1.17
   PPi + Propionyladenylate -> H+ + ATP + Propionate  (cytosol_0)
   Genes: TBepi2057_CDS_1015